Nucleotide interconversion in Staphylococcus aureus M0877
Subsystem of AGORA2 Staphylococcus aureus M0877, a genome-scale metabolic model of Staphylococcus aureus M0877, version 2.01. It holds 67 reactions and 30 genes.

1. 2,3-Cyclic UMP 3-nucleotidohydrolase, EC 3.1.4.16
   2,3-cyclic UMP(1-) + Water -> 3-UMP(2-) + proton  (cytosol)
   Genes: B466_RS05875 or B466_RS15035

2. 2,3-Cyclic CMP 3-nucleotidohydrolase, EC 3.1.4.16
   2,3-Cyclic CMP + Water -> 3-cmp + proton  (cytosol)
   Genes: B466_RS15035 or B466_RS05875

3. 2,3-Cyclic AMP 3-nucleotidohydrolase, EC 3.1.4.16
   2,3-Cyclic AMP + Water -> 3-AMP(2-) + proton  (cytosol)
   Genes: B466_RS15035 or B466_RS05875

4. 2,3-Cyclic GMP 3-nucleotidohydrolase, EC 3.1.4.16
   2,3-Cyclic GMP + Water -> 3-GMP + proton  (cytosol)
   Genes: B466_RS15035 or B466_RS05875

5. Adenylate Kinase, EC 2.7.4.3
   AMP + ATP <-> 2 ADP  (cytosol)
   Genes: 1213730.3.976_17.peg

6. adenylate kinase (Inorganic triphosphate), EC 2.7.4.3
   AMP + triphosphate(5-) <-> ADP + Diphosphate  (cytosol)
   Genes: B466_RS08810

7. Adentylate Kinase (GTP), EC 2.7.4.10, 2.7.4.4
   AMP + GTP <-> ADP + GDP  (cytosol)
   Genes: 1213730.3.976_17.peg

8. Adenylate Cyclase, EC 4.6.1.1
   ATP -> 3,5-cyclic AMP(1-) + Diphosphate  (cytosol)
   Genes: B466_RS15135 or B466_RS15135

9. ADPribose Diphosphatase, EC 3.6.1.13
   ADPribose + Water -> AMP + 2 proton + alpha-D-Ribose 5-phosphate  (cytosol)
   Genes: B466_RS12355

10. 3, 5-Bisphosphate Nucleotidase, EC 3.1.3.7, 3.1.3.97
   Water + adenosine 3,5-bismonophosphate(4-) -> AMP + hydrogenphosphate  (cytosol)

11. ATPcytidine 5-Phosphotransferase, EC 2.7.1.213, 2.7.1.48
   ATP + Cytidine -> ADP + CMP + proton  (cytosol)
   Genes: B466_RS11825

12. cytidine kinase (GTP), EC 2.7.1.213, 2.7.1.48
   Cytidine + GTP -> CMP + GDP + proton  (cytosol)
   Genes: B466_RS11825

13. Cytidylate Kinase (CMP), EC 2.7.4.14, 2.7.4.25
   ATP + CMP <-> ADP + CDP  (cytosol)
   Genes: B466_RS12450

14. adenylate kinase (CTP)
   AMP + CTP <-> ADP + CDP  (cytosol)
   Genes: 1213730.3.976_17.peg

15. Nucleoside-Diphosphate Kinase (ATP:CDP), EC 2.7.4.6
   ATP + CDP <-> ADP + CTP  (cytosol)
   Genes: B466_RS12490

16. ribonucleoside-triphosphate reductase (CTP), EC 1.17.4.2
   CTP + Reduced thioredoxin -> dCTP + Water + Oxidized thioredoxin  (cytosol)
   Genes: B466_RS06955

17. adenylate kinase (dCTP)
   AMP + dCTP <-> ADP + dCDP  (cytosol)
   Genes: 1213730.3.976_17.peg

18. Cytidylate Kinase (dCMP), EC 2.7.4.13, 2.7.4.14, 2.7.4.25
   ATP + dCMP <-> ADP + dCDP  (cytosol)
   Genes: B466_RS12450

19. Nucleoside-Diphosphate Kinase (ATP:dCDP), EC 2.7.4.6
   ATP + dCDP <-> ADP + dCTP  (cytosol)
   Genes: B466_RS12490

20. Ribonucleoside-Diphosphate Reductase (CDP), EC 1.17.4.1
   CDP + Reduced thioredoxin -> dCDP + Water + Oxidized thioredoxin  (cytosol)
   Genes: B466_RS15995 and B466_RS16005 and B466_RS16000

21. Deoxyuridine Kinase (ATP:Deoxyuridine), EC 2.7.1.145, 2.7.1.21
   ATP + Deoxyuridine -> ADP + dUMP + proton  (cytosol)
   Genes: B466_RS09350

22. Thymidylate Synthase, EC 2.1.1.45
   dUMP + 5,10-Methylenetetrahydrofolate -> 7,8-Dihydrofolate + dTMP  (cytosol)
   Genes: 1213730.3.1731_20.peg

23. DTMP Kinase, EC 2.7.4.12, 2.7.4.13, 2.7.4.9
   ATP + dTMP -> ADP + dTDP  (cytosol)
   Genes: B466_RS04270

24. adenylate kinase (dTTP)
   AMP + dTTP <-> ADP + dTDP  (cytosol)
   Genes: 1213730.3.976_17.peg

25. Nucleoside-Diphosphate Kinase (ATP:dTDP), EC 2.7.4.6
   ATP + dTDP <-> ADP + dTTP  (cytosol)
   Genes: B466_RS12490

26. Deoxyuridine Phosphorylase, EC 2.4.2.1, 2.4.2.2, 2.4.2.3, 2.4.2.4
   Deoxyuridine + hydrogenphosphate <-> 2-Deoxy-D-ribose 1-phosphate + uracil  (cytosol)
   Genes: (B466_RS09255 or B466_RS05920) or B466_RS09265

27. Inosine hydrolase, EC 3.2.2.8
   Water + Inosine -> Hypoxanthine + D-ribose  (cytosol)
   Genes: B466_RS05430

28. Nucleoside-Diphosphate Kinase (ATP:GDP), EC 2.7.4.6
   ATP + GDP <-> ADP + GTP  (cytosol)
   Genes: B466_RS12490

29. Nucleoside-Diphosphate Kinase (ATP:UDP), EC 2.7.4.6
   ATP + UDP <-> ADP + UTP  (cytosol)
   Genes: 1213730.3.1689_16.peg

30. CTP Synthase (NH3), EC 6.3.4.2
   ATP + Ammonium + UTP -> ADP + CTP + 2 proton + hydrogenphosphate  (cytosol)
   Genes: B466_RS09310

31. UTPcytidine 5-phosphotransferase, EC 2.7.1.48
   Cytidine + UTP -> CMP + proton + UDP  (cytosol)
   Genes: B466_RS11825

32. ribonucleoside-triphosphate reductase (UTP), EC 1.17.4.2
   Reduced thioredoxin + UTP -> dUTP + Water + Oxidized thioredoxin  (cytosol)
   Genes: B466_RS06955

33. adenylate kinase (dUTP)
   AMP + dUTP <-> ADP + dUDP  (cytosol)
   Genes: 1213730.3.976_17.peg

34. Nucleoside-Diphosphate Kinase (ATP:dUDP), EC 2.7.4.6
   ATP + dUDP <-> ADP + dUTP  (cytosol)
   Genes: B466_RS12490

35. Uridine triphosphate:AMP phosphotransferase, EC 2.7.4.10
   AMP + UTP <-> ADP + UDP  (cytosol)
   Genes: 1213730.3.976_17.peg

36. 5-Nucleotidase (AMP), EC 3.1.3.5
   AMP + Water -> Adenosine + hydrogenphosphate  (cytosol)
   Genes: B466_RS06380

37. Purine-Nucleoside Phosphorylase (Adenosine), EC 2.4.2.1
   Adenosine + hydrogenphosphate <-> Adenine + alpha-D-Ribose 1-phosphate  (cytosol)
   Genes: B466_RS05920 or B466_RS09255

38. Purine-Nucleoside Phosphorylase (Xanthosine), EC 2.4.2.-, 2.4.2.1
   hydrogenphosphate + xanthosine <-> alpha-D-Ribose 1-phosphate + Xanthine  (cytosol)
   Genes: B466_RS09255 or B466_RS05920

39. Ribonucleoside-Diphosphate Reductase (ADP), EC 1.17.4.1
   ADP + Reduced thioredoxin -> dADP + Water + Oxidized thioredoxin  (cytosol)
   Genes: B466_RS16000 and B466_RS16005 and B466_RS15995

40. adenylate kinase (dATP)
   AMP + dATP <-> ADP + dADP  (cytosol)
   Genes: 1213730.3.976_17.peg

41. guanylate kinase (GMPdATP), EC 2.7.4.8
   dATP + GMP <-> dADP + GDP  (cytosol)
   Genes: B466_RS13825

42. Nucleoside-Diphosphate Kinase (ATP:dADP), EC 2.7.4.6
   ATP + dADP <-> ADP + dATP  (cytosol)
   Genes: B466_RS12490

43. ATP:AMP Phosphotransferase Ec:2.7.4.11
   ATP + dAMP(2-) <-> ADP + dADP  (cytosol)
   Genes: B466_RS08810

44. Ribonucleoside-Diphosphate Reductase (GDP), EC 1.17.4.1
   GDP + Reduced thioredoxin -> dGDP + Water + Oxidized thioredoxin  (cytosol)
   Genes: B466_RS16005 and B466_RS15995 and B466_RS16000

45. adenylate kinase (dGTP)
   AMP + dGTP <-> ADP + dGDP  (cytosol)
   Genes: 1213730.3.976_17.peg

46. Deoxyguanylate Kinase (dGMP:ATP), EC 2.7.4.12, 2.7.4.13, 2.7.4.8
   ATP + dGMP <-> ADP + dGDP  (cytosol)
   Genes: B466_RS13825

47. Nucleoside-Diphosphate Kinase (ATP:dGDP), EC 2.7.4.6
   ATP + dGDP <-> ADP + dGTP  (cytosol)
   Genes: B466_RS12490

48. Ribonucleoside-Diphosphate Reductase (UDP), EC 1.17.4.1
   Reduced thioredoxin + UDP -> dUDP + Water + Oxidized thioredoxin  (cytosol)
   Genes: B466_RS16000 and B466_RS16005 and B466_RS15995

49. ribonucleoside-triphosphate reductase (ATP), EC 1.17.4.2
   ATP + Reduced thioredoxin -> dATP + Water + Oxidized thioredoxin  (cytosol)
   Genes: B466_RS06955

50. ribonucleoside-triphosphate reductase (GTP), EC 1.17.4.2
   GTP + Reduced thioredoxin -> dGTP + Water + Oxidized thioredoxin  (cytosol)
   Genes: B466_RS06955

51. Thymidine Kinase (ATP:Thymidine), EC 2.7.1.145, 2.7.1.21
   ATP + Thymidine -> ADP + dTMP + proton  (cytosol)
   Genes: B466_RS09350

52. uridylate kinase (UMP), EC 2.7.4.22
   ATP + UMP -> ADP + UDP  (cytosol)

53. Adenylosuccinate Synthase, EC 6.3.4.4
   L-aspartate + GTP + IMP -> N6-(1,2-Dicarboxyethyl)-AMP + GDP + 2 proton + hydrogenphosphate  (cytosol)
   Genes: 1213730.3.482.peg

54. ITPcytidine 5-phosphotransferase, EC 2.7.4.14
   Cytidine + ITP(3-) -> CMP + proton + IDP(3-)  (cytosol)
   Genes: B466_RS12450

55. Nucleoside-Diphosphate Kinase (ATP:IDP), EC 2.7.4.6
   ATP + IDP(3-) <-> ADP + ITP(3-)  (cytosol)
   Genes: B466_RS12490

56. Deoxyadenosine Kinase, EC 2.7.1.145, 2.7.1.74, 2.7.1.76
   ATP + 2-deoxyadenosine -> ADP + dAMP(2-) + proton  (cytosol)
   Genes: (B466_RS16865 or B466_RS16860) and (B466_RS16865 or B466_RS16860)

57. 5-Nucleotidase (dAMP), EC 3.1.3.5, 3.1.3.89
   dAMP(2-) + Water -> 2-deoxyadenosine + hydrogenphosphate  (cytosol)
   Genes: B466_RS06380

58. Guanylate Kinase (GMP:ATP), EC 2.7.4.8
   ATP + GMP <-> ADP + GDP  (cytosol)
   Genes: B466_RS13825

59. GMP Reductase, EC 1.7.1.7
   GMP + 2 proton + Nicotinamide adenine dinucleotide phosphate - reduced -> IMP + Nicotinamide adenine dinucleotide phosphate + Ammonium  (cytosol)
   Genes: 1213730.3.1820.peg

60. IMP Dehydrogenase, EC 1.1.1.205
   Water + IMP + Nicotinamide adenine dinucleotide -> proton + Nicotinamide adenine dinucleotide - reduced + Xanthosine 5-phosphate  (cytosol)
   Genes: 1213730.3.107_21.peg

61. GMP Synthase, EC 6.3.5.2
   ATP + L-glutamine + Water + Xanthosine 5-phosphate -> AMP + L-glutamate + GMP + 2 proton + Diphosphate  (cytosol)
   Genes: 1213730.3.108_17.peg

62. 5-Nucleotidase (GMP), EC 3.1.3.5
   GMP + Water -> Guanosine + hydrogenphosphate  (cytosol)
   Genes: B466_RS06380

63. Guanosine ribohydrolase, EC 3.2.2.1
   Guanosine + Water -> Guanine + D-ribose  (cytosol)
   Genes: B466_RS05430

64. 5-Nucleotidase (XMP), EC 3.1.3.5
   Water + Xanthosine 5-phosphate -> hydrogenphosphate + xanthosine  (cytosol)
   Genes: B466_RS06380

65. Xanthosine hydrolase, EC 3.2.2.8
   Water + xanthosine -> D-ribose + Xanthine  (cytosol)
   Genes: B466_RS05430

66. 5-Nucleotidase (dGMP), EC 3.1.3.5, 3.1.3.89
   dGMP + Water -> Deoxyguanosine + hydrogenphosphate  (cytosol)
   Genes: B466_RS06380

67. ATP:Deoxyguanosine 5-Phosphotransferase, EC 2.7.1.113
   ATP + Deoxyguanosine -> ADP + dGMP + proton  (cytosol)
   Genes: (B466_RS16860 or B466_RS16865) and (B466_RS16860 or B466_RS16865)

Genes: B466_RS05875, B466_RS15035, 1213730.3.976_17.peg, B466_RS08810, B466_RS15135, B466_RS12355, 1213730.3.482.peg, B466_RS09310, B466_RS11825, B466_RS12450, B466_RS16865, B466_RS16860, B466_RS13825, B466_RS04270, B466_RS09350, B466_RS09255, B466_RS05920, B466_RS09265, 1213730.3.1820.peg, 1213730.3.108_17.peg, B466_RS05430, 1213730.3.107_21.peg, B466_RS12490, 1213730.3.1689_16.peg, B466_RS06380, B466_RS16000, B466_RS16005, B466_RS15995, B466_RS06955, 1213730.3.1731_20.peg